One subsystem of SRR9275479.asm1 (Gibbons-Lab/2021_microbiome_course_data), a genome-scale metabolic model of an organism or community that the file does not name: 3 reactions and 1 gene.
The model file names no subsystems; reactions are grouped by the subsystem or pathway that their identifiers have in BiGG, VMH, KEGG or MetaCyc, so a group may be only a fragment of its pathway.

1. Cellulose synthase  UDP forming
   H2O [cytosol] + 4 UDPglucose [cytosol] => Cellulose (n=4 repeating units) [periplasm] + 4 H+ [cytosol] + 4 UDP [cytosol]

2. Endo 1 4 D glucanase cellolose
   Cellulose (n=4 repeating units) + H2O => 2 Cellobiose  (periplasm)

3. Beta glucosidase  periplasmic
   Cellobiose + H2O => 2 D-Glucose  (periplasm)
   Genes: k141_21_7

Subsystem: Cell Envelope Biosynthesis, Cellulose Metabolism